One subsystem of 124 (SBRG/bigg_models), a genome-scale metabolic model of an organism or community that the file does not name: 3 reactions and 3 genes.

1. Piperideine dehydrogenase, EC 1.5.1
   2 H2O + Piperideine + NAD+ => H+ + NADH + 5-Aminopentanoate  (cytosol)
   Genes: ECABU_c35380

2. Glutarate-semialdehyde:NAD+ oxidoreductase, EC 1.2.1.20
   5-Oxopentanoate + H2O + NAD+ <=> 2 H+ + Glutarate + NADH  (cytosol)
   Genes: ECABU_c29240

3. Glutaryl-CoA synthetase, EC 6.2.1.6
   ATP + Glutarate + CoA => Phosphate + Glutaryl-CoA + ADP  (cytosol)
   Genes: ECABU_c07740

Genes: ECABU_c35380, ECABU_c29240, ECABU_c07740

Subsystem: Lysine Metabolism